Path2Models BMID000000140809: Selenocompound metabolism
Organism: Rickettsia prowazekii str. RpGvF24
3 reactions and 3 genes.
The model assigns no subsystems; reactions are grouped by the KEGG pathway of their KEGG reaction, so a group may be only a fragment of its pathway. Arrows are two-way because the pipeline did not curate directions.

1. Hydrogen selenide:NADP+ oxidoreductase, EC 1.8.1.2, 1.8.1.9
   2 H(+) + 3 H2O + 3 NADP(+) + hydrogen selenide <=> 5 H(+) + selenous acid + 3 NADPH  (intracellular)
   Genes: MA7_02160 or MA7_02470

2. Selenomethionine:tRNAMet ligase (AMP-forming), EC 6.1.1.10
   diphosphate(3-) + AMP + Sem-tRNA(Met) <=> L-selenomethionine + ATP + tRNA(Met)  (intracellular)
   Genes: MA7_03275

3. methaneselenol:NADP+ oxidoreductase, EC 1.8.1.9
   2 H2O + 2 NADP(+) + methylselenol <=> 2 H(+) + Methylselenic acid + 2 NADPH  (intracellular)
   Genes: MA7_02160 or MA7_02470